# Flagellar assembly - Mucilaginibacter sp. KACC 22063
KEGG pathway muci02040
Organism: Mucilaginibacter sp. KACC 22063 (Prokaryotes > Bacteria > Bacteroidota > Mucilaginibacter)
Projected from a reference pathway through KEGG orthologs, so not all of it need apply to this organism.
Only part of this genome's gene assignments is listed here.
Class: Cellular Processes > Cell motility

Genes
* rpoN (PQ461_15100): RNA polymerase sigma-54 factor [K03092]
